SRR9275400.asm1 (Gibbons-Lab/2021_microbiome_course_data): Nitrogen metabolism
Organism: an organism or community that the file does not name
15 reactions and 11 genes.
The model file names no subsystems; reactions are grouped by the subsystem or pathway that their identifiers have in BiGG, VMH, KEGG or MetaCyc, so a group may be only a fragment of its pathway.

1. Agmatine deaminase, EC 3.5.3.12
   Agmatine + H2O -> N-Carbamoylputrescine + Ammonium  (cytosol)
   Genes: k79_95_34
   Rhea 18037, 18038; KEGG R01416; MetaNetX MNXR95529

2. N-carbamoylputrescine amidohydrolase
   N-Carbamoylputrescine + 2 H2O + H+ -> Bicarbonate + Ammonium + Putrescine  (cytosol)
   Genes: k79_95_33
   MetaNetX MNXR96483

3. Allantoinase, EC 3.5.2.5
   Allantoin + H2O -> Allantoate + H+  (cytosol)
   Genes: k79_194_69
   Rhea 30819, 30820; MetaNetX MNXR95769

4. Glycine cleavage system, cytosol, EC 1.4.4.2, 1.8.1.4, 2.1.2.10
   CO2 + 5,10-Methylenetetrahydrofolate + NADH + Ammonium -> Glycine + NAD+ + 5,6,7,8-Tetrahydrofolate  (cytosol)
   Genes: k79_194_18
   Rhea 27758, 27759; KEGG R01221; MetaNetX MNXR100330

5. Carboxylic acid dissociation
   CO2 + H2O <-> Carbonic acid  (cytosol)
   Genes: k79_287_34
   MetaNetX MNXR138493

6. NADH:flavorubredoxin oxidoreductase, EC 1.7.1.14
   H+ + NADH + 2 Nitric oxide -> H2O + Nitrous oxide + NAD+  (cytosol)
   Genes: k79_113_160 or (k79_113_160 and k79_74_44)
   Rhea 29607, 29608; KEGG R02492; MetaNetX MNXR101954

7. Nitrous oxide reductase (nadh), EC 1.7.99.6
   H+ + Nitrous oxide + NADH -> H2O + Nitrogen + NAD+  (cytosol)
   Genes: k79_51_19
   MetaNetX MNXR101796

8. Nitrite Reductase (NADPH), EC 1.7.1.4
   5 H+ + 3 NADPH + Nitrite -> 2 H2O + 3 NADP+ + Ammonium  (cytosol)
   Genes: k79_74_44
   Rhea 24632, 24633; KEGG R00789; MetaNetX MNXR102063

9. Nitrite Reductase (Ubiquinole-8, periplasm)
   2 H+ [periplasm] + Nitrite [periplasm] + 3 Ubiquinol-8 [cytosol] -> 2 H2O [periplasm] + Ammonium [periplasm] + 3 Ubiquinone-8 [cytosol]
   Genes: k79_51_26
   Rhea 29155, 29156; MetaNetX MNXR102064

10. Nitrite Reductase (Menaquinole-8, periplasm)
   2 H+ [periplasm] + 3 Menaquinol 8 [cytosol] + Nitrite [periplasm] -> 2 H2O [periplasm] + 3 Menaquinone 8 [cytosol] + Ammonium [periplasm]
   Genes: k79_51_26
   Rhea 29163, 29164; MetaNetX MNXR102065

11. Nitrite reductase (NADH)
   4 H+ + 3 NADH + Nitrite -> H2O + 3 NAD+ + Ammonium hydroxide  (cytosol)
   Genes: k79_74_44
   MetaNetX MNXR102068

12. Nitrite reductase (NADPH), EC 1.7.1.4
   4 H+ + 3 NADPH + Nitrite -> H2O + 3 NADP+ + Ammonium hydroxide  (cytosol)
   Genes: k79_74_44
   MetaNetX MNXR102069

13. Ureidoglycolate hydrolase, EC 3.5.1.116, 3.5.3.19
   H2O + 2 H+ + (-)-Ureidoglycolate -> CO2 + Glyoxylate + 2 Ammonium  (cytosol)
   Rhea 19809, 19810; KEGG R00469; MetaNetX MNXR105091

14. Glutamate dehydrogenase (NAD), EC 1.4.1.2, 1.4.1.3, 1.4.1.4
   L-Glutamate + H2O + NAD+ <-> 2-Oxoglutarate + 2 H+ + NADH + Ammonia  (cytosol)
   Genes: k79_75_128
   Rhea 15133, 15134; KEGG R00243; MetaNetX MNXR100085

15. L-glutamate ferredoxin oxidoreductase, EC 1.4.7.1
   2-Oxoglutarate + 2 Reduced ferredoxin + L-Glutamine + 2 H+ -> 2 Oxidized ferredoxin + 2 L-Glutamate  (cytosol)
   Genes: k79_28_5
   KEGG R00021; MetaNetX MNXR100245

Genes: k79_95_34, k79_194_69, k79_95_33, k79_75_128, k79_28_5, k79_194_18, k79_287_34, k79_51_19, k79_113_160, k79_74_44, k79_51_26